Pentose and glucuronate interconversions in Lactobacillus brevis ATCC 367
Subsystem of AGORA2 Lactobacillus brevis ATCC 367, a genome-scale metabolic model of Lactobacillus brevis ATCC 367, version 2.01. It holds 11 reactions and 14 genes.
Reactions are grouped by the subsystem they have in other AGORA2 strains.

- L-arabinitol + Nicotinamide adenine dinucleotide phosphate <-> L-arabinose + proton + Nicotinamide adenine dinucleotide phosphate - reduced in the cytoplasm. L-arabinitol:NADP oxidoreductase (EC 1.1.1.21), encoded by 387344.13.peg.1109 or 387344.13.peg.111 or 387344.13.peg.1741 or 387344.13.peg.194.
- L-arabinose <-> L-Ribulose in the cytoplasm. L-arabinose isomerase (EC 5.3.1.4), encoded by 387344.13.peg.1635.
- D-glucuronate <-> D-Fructuronate in the cytoplasm. glucuronate isomerase (D-glucuronate) (EC 5.3.1.12), encoded by 387344.13.peg.132 or 387344.13.peg.147.
- D-Mannonate + Nicotinamide adenine dinucleotide <-> D-Fructuronate + proton + Nicotinamide adenine dinucleotide - reduced in the cytoplasm. Mannonate oxidoreductase (EC 1.1.1.57), encoded by 387344.13.peg.136.
- D-Galacturonate <-> D-Tagaturonate in the cytoplasm. glucuronate isomerase (D-galacturonate) (EC 5.3.1.12), encoded by 387344.13.peg.132 or 387344.13.peg.147.
- proton + (R)-lactaldehyde + Nicotinamide adenine dinucleotide phosphate - reduced <-> (R)-propane-1,2-diol + Nicotinamide adenine dinucleotide phosphate in the cytoplasm. Lacaldehyde reductase (R-propane-1,2-diol forming), NADPH (EC 1.1.1.21), encoded by 387344.13.peg.1506.
- D-Mannonate -> 2-Dehydro-3-deoxy-D-gluconate + Water in the cytoplasm. D-mannonate hydrolyase (EC 4.2.1.8), encoded by 387344.13.peg.143.
- 2-Dehydro-3-deoxy-D-gluconate + ATP -> 2-Dehydro-3-deoxy-D-gluconate 6-phosphate + ADP + proton in the cytoplasm. 2-dehydro-3-deoxygluconokinase (EC 2.7.1.178, 2.7.1.45), encoded by 387344.15.peg.433.
- L-Ribulose 5-phosphate <-> L-Xylulose 5-phosphate in the cytoplasm. L-ribulose-5-phosphate 3-epimerase, encoded by 387344.13.peg.933.
- L-Ribulose 5-phosphate <-> D-xylulose 5-phosphate(2-) in the cytoplasm. L-ribulose-phosphate 4-epimerase (EC 5.1.3.4), encoded by 387344.13.peg.1636.
- aldehydo-D-xylose <-> D-xylulose in the cytoplasm. xylose isomerase (EC 5.3.1.5), encoded by 387344.13.peg.181.

Genes: 387344.13.peg.1109, 387344.13.peg.111, 387344.13.peg.1741, 387344.13.peg.194, 387344.13.peg.1635, 387344.15.peg.433, 387344.13.peg.132, 387344.13.peg.147, 387344.13.peg.1506, 387344.13.peg.136, 387344.13.peg.143, 387344.13.peg.933, 387344.13.peg.1636, 387344.13.peg.181